Carbon fixation pathways in prokaryotes in Lactobacillus plantarum (strain ST-III)
Subsystem of Path2Models BMID000000141441, a genome-scale metabolic model of Lactobacillus plantarum (strain ST-III). It holds 14 reactions and 34 genes.
The model assigns no subsystems; reactions are grouped by the KEGG pathway of their KEGG reaction, so a group may be only a fragment of its pathway. Arrows are two-way because the pipeline did not curate directions.

1. acetyl-CoA:phosphate acetyltransferase (MNXR4502_i), EC 2.3.1.8
   CoA + acetyl phosphate(2-) <=> acetyl-CoA(4-) + phosphate  (intracellular)
   Genes: LPST_C0630

2. Acetyl-CoA:carbon-dioxide ligase (ADP-forming) (MNXR358_i), EC 6.4.1.2
   H(+) + malonyl-CoA(5-) + ADP + phosphate <=> acetyl-CoA(4-) + ATP + bicarbonate  (intracellular)
   Genes: LPST_C0305 or LPST_C0492 or LPST_C0493 or LPST_C0494 or LPST_C0495 or LPST_C1333 or LPST_C1335 or LPST_C1336 or LPST_C1337

3. Pyruvate:carbon-dioxide ligase (ADP-forming) (MNXR4112_i), EC 6.4.1.1
   pyruvate + ATP + bicarbonate <=> H(+) + oxaloacetate + ADP + phosphate  (intracellular)
   Genes: LPST_C1765

4. phosphate:oxaloacetate carboxy-lyase (adding phosphate;phosphoenolpyruvate-forming) (MNXR4381_i), EC 4.1.1.31
   H(+) + oxaloacetate + phosphate <=> CO(2) + H2O + phosphoenolpyruvate  (intracellular)
   Genes: LPST_C2797

5. pyruvate:ferredoxin 2-oxidoreductase (CoA-acetylating) (MNXR56605_i), EC 1.2.7.-, 1.2.7.1
   H(+) + CO(2) + reduced ferredoxin + acetyl-CoA(4-) <=> CoA + oxidized ferredoxin + pyruvate  (intracellular)
   Genes: LPST_C1775 or LPST_C1776 or LPST_C1777 or LPST_C1778 or LPST_C2137 or LPST_C2728

6. 2-oxoglutarate:ferredoxin oxidoreductase (decarboxylating) (MNXR3972_i), EC 1.2.7.3
   2 H(+) + CO(2) + 2 reduced ferredoxin + succinyl-CoA(5-) <=> CoA + 2 oxidized ferredoxin + 2-oxoglutarate  (intracellular)
   Genes: LPST_C1775

7. ATP:pyruvate,water phosphotransferase (MNXR4414_i), EC 2.7.9.2
   H2O + pyruvate + ATP <=> 2 H(+) + AMP + phosphoenolpyruvate + phosphate  (intracellular)
   Genes: LPST_C1535 or LPST_C1523

8. acetyl-CoA:oxaloacetate C-acetyltransferase [(pro-S)-carboxymethyl-forming, ADP-phosphorylating] (MNXR389_i), EC 2.3.3.8, 4.1.3.6
   CoA + citrate + ATP <=> acetyl-CoA(4-) + oxaloacetate + ADP + phosphate  (intracellular)
   Genes: LPST_C0887 or LPST_C0888 or LPST_C0889

9. ATP:acetate phosphotransferase (MNXR390_i), EC 2.7.2.1, 2.7.2.15
   acetyl phosphate(2-) + ADP <=> acetate + ATP  (intracellular)
   Genes: LPST_C0172 or LPST_C0255 or LPST_C1858

10. Succinate:(acceptor) oxidoreductase (MNXR55430_i), EC 1.3.5.1, 1.3.99.1
   H(+) + succinate(2-) + FAD <=> H(+) + FADH2 + fumarate(2-)  (intracellular)
   Genes: LPST_C0892 or LPST_C2575 or LPST_C2861

11. (S)-malate hydro-lyase (fumarate-forming) (MNXR2338_i), EC 4.2.1.2
   H2O + fumarate(2-) <=> (S)-malate  (intracellular)
   Genes: LPST_C0891

12. 5,10-methylenetetrahydrofolate:NADP+ oxidoreductase (MNXR3642_i), EC 1.5.1.5
   (6R)-5,10-methylenetetrahydrofolate + NADP(+) <=> (6R)-5,10-methenyltetrahydrofolate + NADPH  (intracellular)
   Genes: LPST_C1265

13. 5,10-Methenyltetrahydrofolate 5-hydrolase (decyclizing) (MNXR3641_i), EC 3.5.4.9, 6.3.4.3
   H2O + (6R)-5,10-methenyltetrahydrofolate <=> H(+) + 10-formyltetrahydrofolate(2-)  (intracellular)
   Genes: LPST_C1265

14. Formate:tetrahydrofolate ligase (ADP-forming) (MNXR2319_i), EC 3.5.4.9, 6.3.4.3
   ATP + formate + (6S)-5,6,7,8-tetrahydrofolate <=> 10-formyltetrahydrofolate(2-) + ADP + phosphate  (intracellular)
   Genes: LPST_C1422 or LPST_C2234 or LPST_C2235